Organism: Mus musculus
Category: Metabolite Pathway / Metabolic

Reactions among these elements:
1. Dihydroxyacetone phosphate + NADH => Glycerol 3-phosphate + NAD; enzyme: Glycerol-3-phosphate dehydrogenase [NAD(+)], cytoplasmic (Gpd1)
2. Isotetracosanoyl-CoA + Glycerol 3-phosphate => Coenzyme A + LysoPA(i-24:0/0:0); enzyme: Glycerol-3-phosphate acyltransferase (Gpam)
3. LysoPA(i-24:0/0:0) + Isooctadecanoyl-CoA => Coenzyme A + PA(i-24:0/i-18:0); enzyme: 1-Acyl-sn-glycerol-3-phosphate acyltransferase (Agpat2)
4. PA(i-24:0/i-18:0) + Water => DG(i-24:0/i-18:0/0:0) + Phosphate; enzyme: Phosphatidate phosphatase (Lpin1)
5. DG(i-24:0/i-18:0/0:0) + Lauroyl-CoA => TG(i-24:0/i-18:0/12:0) + Coenzyme A; enzyme: Diacylglycerol O-acyltransferase

Proteins:
Glycerol-3-phosphate dehydrogenase [NAD(+)], cytoplasmic (Gpd1, P13707)

Metabolites:
Coenzyme A; DG(i-24:0/i-18:0/0:0); Dihydroxyacetone phosphate; Glycerol 3-phosphate; Hydrogen Ion; Isooctadecanoyl-CoA; Isotetracosanoyl-CoA; Lauroyl-CoA; LysoPA(i-24:0/0:0); NAD; NADH; PA(i-24:0/i-18:0); Phosphate; TG(i-24:0/i-18:0/12:0); Water

Summary:
A triglyceride (TG, triacylglycerol, TAG, or triacylglyceride) is an ester derived from glycerol and three fatty acids. Triglycerides are the main constituents of body fat in humans and other animals, as well as vegetable fat. They are also present in the blood to enable the bidirectional transference of adipose fat and blood glucose from the liver, and are a major component of human skin oils. (Wikipedia) De novo biosynthesis of triglycerides is also known as the phosphatidic acid pathway, and it is mainly associated with the liver and adipose tissue. All membrane-localized enzymes are coloured dark green in the image. First, dihydroxyacetone phosphate (or glycerone phosphate) from glycolysis is used by the cytosolic enzyme glycerol-3-phosphate dehydrogenase [NAD(+)] to synthesize sn-glycerol 3-phosphate. Second, the mitochondrial outer membrane enzyme glycerol-3-phosphate acyltransferase esterifies an acyl-group to the sn-1 position of sn-glycerol 3-phosphate to form 1-acyl-sn-glycerol 3-phosphate (lysophosphatidic acid or LPA). The next three steps are localized to the endoplasmic reticulum membrane. The enzyme 1-acyl-sn-glycerol-3-phosphate acyltransferase converts LPA into phosphatidic acid (1,2-diacyl-sn-glycerol 3-phosphate) by esterifying an acyl-group to the sn-2 position of the glycerol backbone. Next, magnesium-dependent phosphatidate phosphatase catalyzes the conversion of phosphatidic acid into diacylglycerol. Last, the enzyme diacylglycerol O-acyltransferase synthesizes triacylglycerol from diacylglycerol and a fatty acyl-CoA.

References:
PMID 3027100, PMID 3755721, PMID 3015943, PMID 1721057, PMID 16682971, PMID 16141072, PMID 9299423, PMID 14656967, PMID 15367102, PMID 11792863, PMID 11138012, PMID 9789033

Pathway: De Novo Triacylglycerol Biosynthesis TG(i-24:0/i-18:0/12:0) (SMP0149973)